Drug metabolism in Enterococcus faecalis B1385
Subsystem of AGORA2 Enterococcus faecalis B1385, a genome-scale metabolic model of Enterococcus faecalis B1385, version 2.01. It holds 6 reactions and 7 genes.

- O2 + R788 (Fostamatinib) => Carbon dioxide + proton + hydrogenphosphate + R406 in the cytosol. Alkaline Phosphatase (Fostamatinib), encoded by 1151212.3.289.peg.
- Chloramphenicol + proton + Nicotinamide adenine dinucleotide phosphate - reduced <=> Water + Nicotinamide adenine dinucleotide phosphate + Nitrosochloramphenicol in the cytosol. Chloramphenicol Microbiota nitroreduction, encoded by 1151212.3.2712.peg.
- Clonazepam + 3 proton + 3 Nicotinamide adenine dinucleotide phosphate - reduced <=> 7-Aminoclonazepam + 2 Water + 3 Nicotinamide adenine dinucleotide phosphate in the cytosol. Clonazepam Microbiota nitroreduction, encoded by 1151212.3.2712.peg.
- Gemcitabine + Water + proton => 2,2-Difluorodeoxyuridine + Ammonium in the cytosol. Cytidine Deaminase (Gemcitabine), encoded by 1151212.3.3013.peg.
- 5-Fluorocytosine + Water + proton => 5-Fluorouracil + Ammonium in the cytosol. Cytosine Deaminase (5-Fluorocytosine), encoded by 1151212.3.2071.peg or 1151212.3.2072.peg or 1151212.3.2724.peg or 1151212.3.2736.peg.
- 3 proton + 3 Nicotinamide adenine dinucleotide phosphate - reduced + Nitrazepam, Benzalin, Neozepam <=> 7-Amino Nitrozepam + 2 Water + 3 Nicotinamide adenine dinucleotide phosphate in the cytosol. Nitrazepam Microbiota nitroreduction, encoded by 1151212.3.2712.peg.

Genes: 1151212.3.289.peg, 1151212.3.2712.peg, 1151212.3.3013.peg, 1151212.3.2071.peg, 1151212.3.2072.peg, 1151212.3.2724.peg, 1151212.3.2736.peg